One subsystem of AGORA2 Enterococcus faecalis B2255, a genome-scale metabolic model of Enterococcus faecalis B2255, version 2.01: 7 reactions and 6 genes.

- L-Aspartate 4-semialdehyde + Pyruvate <=> 4-hydroxy-tetrahydrodipicolinate + H2O + H+ in the cytosol. 4-hydroxy-tetrahydrodipicolinate synthase, encoded by 1157355.3.1138.peg.
- 4-hydroxy-tetrahydrodipicolinate + H+ + NADH <=> H2O + NAD+ + 2,3,4,5-Tetrahydrodipicolinate in the cytosol. 4-hydroxy-tetrahydrodipicolinate reductase, encoded by 1157355.3.1494.peg.
- L-glutamate + H2O + H+ + 2,3,4,5-Tetrahydrodipicolinate => LL-2,6-Diaminoheptanedioate + 2-Oxoglutarate in the cytosol. L,L-diaminopimelate aminotransferase (irreversible), encoded by 1157355.3.1090.peg.
- LL-2,6-Diaminoheptanedioate <=> meso-2,6-Diaminoheptanedioate in the cytosol. diaminopimelate epimerase (EC 5.1.1.7), encoded by S9S_RS06740. MetaNetX MNXR1432.
- 2-Oxoglutarate + N6-Acetyl-LL-2,6-diaminoheptanedioate <=> N Acetyl L 2 amino 6 oxopimelate + L-glutamate in the cytosol. Acetyl-L,L-diaminopimelate aminotransferase (EC 2.6.1.-), encoded by 1157355.3.1091.peg. MetaNetX MNXR36038.
- H2O + N6-Acetyl-LL-2,6-diaminoheptanedioate => LL-2,6-Diaminoheptanedioate + Acetate in the cytosol. N-acetyl-L,L-diaminopimelate deacetylase irreversible, encoded by 1157355.3.443_17.peg.
- H+ + L-lysine => 1,5-Diaminopentane + CO2 in the cytosol. lysine decarboxylase (EC 4.1.1.18), no gene assigned. MetaNetX MNXR3346.

Genes: 1157355.3.1090.peg, 1157355.3.1494.peg, 1157355.3.1138.peg, 1157355.3.1091.peg, 1157355.3.443_17.peg, S9S_RS06740

Subsystem: Lysine metabolism